Histidine metabolism in Methanosaeta concilii (strain ATCC 5969 / DSM 3671 / JCM 10134 / NBRC 103675 / OCM 69 / GP-6)
Subsystem of Path2Models BMID000000140970, a genome-scale metabolic model of Methanosaeta concilii (strain ATCC 5969 / DSM 3671 / JCM 10134 / NBRC 103675 / OCM 69 / GP-6). It holds 10 reactions and 17 genes.
The model assigns no subsystems; reactions are grouped by the KEGG pathway of their KEGG reaction, so a group may be only a fragment of its pathway. Arrows are two-way because the pipeline did not curate directions.

- ATP + 5-phosphoribosyl diphosphate ⇌ diphosphate(3-) + 1-(5-phospho-D-ribosyl)-ATP in the intracellular. 1-(5-phospho-D-ribosyl)-ATP:diphosphate phospho-alpha-D-ribosyl-transferase (EC 2.4.2.17), encoded by hisG [MCON_1881] or MetaCyc_GHHN_1587_MONOMER. KEGG R01071.
- H(+) + diphosphate(3-) + 1-(5-phosphoribosyl)-5'-AMP ⇌ 1-(5-phospho-D-ribosyl)-ATP + H2O in the intracellular. Phosphoribosyl-ATP pyrophosphohydrolase (EC 3.6.1.31), encoded by MetaCyc_GHHN_683_MONOMER. KEGG R04035.
- 3-(imidazol-4-yl)-2-oxopropyl phosphate(2-) + L-glutamate ⇌ L-histidinol phosphate(1-) + 2-oxoglutarate in the intracellular. 5-Amino-2-oxopentanoate:2-oxoglutarate aminotransferase (EC 2.6.1.9), encoded by hisC [MCON_1614] or MetaCyc_GHHN_1358_MONOMER. KEGG R03243.
- L-histidinol(1+) + phosphate ⇌ L-histidinol phosphate(1-) + H2O in the intracellular. L-Histidinol-phosphate phosphohydrolase (EC 3.1.3.15), encoded by MetaCyc_GHHN_255_MONOMER. KEGG R03013.
- 3-(imidazol-4-yl)-2-oxopropyl phosphate(2-) + H2O ⇌ D-erythro-1-(imidazol-4-yl)glycerol 3-phosphate(2-) in the intracellular. D-erythro-1-(Imidazol-4-yl)glycerol 3-phosphate hydro-lyase (EC 4.2.1.19), encoded by MCON_RS01250 [MCON_0300] or MCON_RS02185 [MCON_0505] or MetaCyc_GHHN_435_MONOMER or MetaCyc_GHHN_255_MONOMER. KEGG R03457.
- H(+) + D-erythro-1-(imidazol-4-yl)glycerol 3-phosphate(2-) + 5-amino-1-(5-phospho-D-ribosyl)imidazole-4-carboxamide(2-) + L-glutamate ⇌ 5-[(5-phospho-1-deoxy-D-ribulos-1-ylimino)methylamino]-1-(5-phospho-D-ribosyl)imidazole-4-carboxamide + L-glutamine zwitterion in the intracellular. R04558 (EC 2.4.2.-, 4.1.3.-), encoded by hisF [MCON_0619] or hisF [MCON_3300] or hisH [MCON_3301] or MetaCyc_GHHN_256_MONOMER. KEGG R04558.
- 1-(5-phospho-D-ribosyl)-5-[(5-phospho-D-ribosylamino)methylideneamino]imidazole-4-carboxamide(4-) ⇌ 5-[(5-phospho-1-deoxy-D-ribulos-1-ylimino)methylamino]-1-(5-phospho-D-ribosyl)imidazole-4-carboxamide in the intracellular. N-(5'-Phospho-D-ribosylformimino)-5-amino-1- (5''-phospho-D-ribosyl)-4-imidazolecarboxamide ketol-isomerase (EC 5.3.1.16), encoded by hisA [MCON_0301] or MCON_RS09640 [MCON_2256] or MetaCyc_GHHN_256_MONOMER. KEGG R04640.
- 1-(5-phospho-D-ribosyl)-5-[(5-phospho-D-ribosylamino)methylideneamino]imidazole-4-carboxamide(4-) ⇌ 1-(5-phosphoribosyl)-5'-AMP + H2O in the intracellular. 1-(5-phospho-D-ribosyl)-AMP 1,6-hydrolase (EC 3.5.4.19), encoded by hisI [MCON_1969] or MetaCyc_GHHN_1660_MONOMER. KEGG R04037.
- H2O + L-histidinal + NAD(+) ⇌ 2 H(+) + NADH(2-) + L-histidine zwitterion in the intracellular. L-histidinal:NAD+ oxidoreductase (EC 1.1.1.23), encoded by hisD [MCON_0797] or MetaCyc_GHHN_683_MONOMER. KEGG R01163.
- H(+) + NADH(2-) + L-histidinal ⇌ L-histidinol(1+) + NAD(+) in the intracellular. L-Histidinol:NAD+ oxidoreductase (EC 1.1.1.23), encoded by hisD [MCON_0797] or MetaCyc_GHHN_683_MONOMER. KEGG R03012.

Genes: hisG, MetaCyc_GHHN_1587_MONOMER, hisD, MetaCyc_GHHN_683_MONOMER, hisC, MetaCyc_GHHN_1358_MONOMER, MCON_RS01250, MCON_RS02185, MetaCyc_GHHN_435_MONOMER, MetaCyc_GHHN_255_MONOMER, hisA, MCON_RS09640, MetaCyc_GHHN_256_MONOMER, hisI, MetaCyc_GHHN_1660_MONOMER, hisF, hisH